Cardiolipin Biosynthesis CL(i-13:0/i-22:0/i-21:0/i-19:0) (SMP0060461, PW061411)

Organism: Homo sapiens
Category: Metabolite Pathway / Disease

Summary
Cardiolipin (CL) is an important component of the inner mitochondrial membrane where it constitutes about 20% of the total lipid composition. It is essential for the optimal function of numerous enzymes that are involved in mitochondrial energy metabolism. (Wikipedia) Cardiolipin biosynthesis occurs mainly in the mitochondria, but there also exists an alternative synthesis route for CDP-diacylglycerol that takes place in the endoplasmic reticulum. This second route may supplement this pathway. All membrane-localized enzymes are coloured dark green in the image. First, dihydroxyacetone phosphate (or glycerone phosphate) from glycolysis is used by the cytosolic enzyme glycerol-3-phosphate dehydrogenase [NAD(+)] to synthesize sn-glycerol 3-phosphate. Second, the mitochondrial outer membrane enzyme glycerol-3-phosphate acyltransferase esterifies an acyl-group to the sn-1 position of sn-glycerol 3-phosphate to form 1-acyl-sn-glycerol 3-phosphate (lysophosphatidic acid or LPA). Third, the enzyme 1-acyl-sn-glycerol-3-phosphate acyltransferase converts LPA into phosphatidic acid (PA or 1,2-diacyl-sn-glycerol 3-phosphate) by esterifying an acyl-group to the sn-2 position of the glycerol backbone. PA is then transferred to the inner mitochondrial membrane to continue cardiolipin synthesis. Fourth, magnesium-dependent phosphatidate cytidylyltransferase catalyzes the conversion of PA into CDP-diacylglycerol. Fifth, CDP-diacylglycerol--glycerol-3-phosphate 3-phosphatidyltransferase synthesizes phosphatidylglycerophosphate (PGP). Sixth, phosphatidylglycerophosphatase and protein-tyrosine phosphatase dephosphorylates PGP to form phosphatidylglycerol (PG). Last, cardiolipin synthase catalyzes the synthesis of cardiolipin by transferring a phosphatidyl group from a second CDP-diacylglycerol to PG. It requires a divalent metal cation cofactor. Newly synthesized cardiolipins undergo remodeling, a process carried out by the enzyme tafazzin. A mutated tafazzin gene disrupts this post-synthetic remodeling and causes Barth syndrome (BTHS), an X-linked human disease (PMID: 16973164). BTHS patients seem to lack acyl specificity and consequently, many potential cardiolipin species can exist (PMID: 16226238).

Reactions
1. NADH + Dihydroxyacetone phosphate + Hydrogen Ion => NAD + Glycerol 3-phosphate; enzyme: Glycerol-3-phosphate dehydrogenase [NAD(+)], cytoplasmic (GPD1)
2. Isotridecanoyl-CoA + Glycerol 3-phosphate => Coenzyme A + LPA(i-13:0/0:0); enzyme: Glycerol-3-phosphate acyltransferase 1, mitochondrial (GPAM)
3. LPA(i-13:0/0:0) + Isodocosanoyl-CoA => Coenzyme A + PA(i-13:0/i-22:0); enzyme: 1-acyl-sn-glycerol-3-phosphate acyltransferase epsilon (AGPAT5)
4. Cytidine triphosphate + PA(i-13:0/i-22:0) => CDP-DG(i-13:0/i-22:0) + Pyrophosphate; enzyme: Phosphatidate cytidylyltransferase 2 (CDS2); EC 2.7.7.41
5. CDP-DG(i-13:0/i-22:0) + Glycerol 3-phosphate => Cytidine monophosphate + PGP(i-13:0/i-22:0); enzyme: CDP-diacylglycerol--glycerol-3-phosphate 3-phosphatidyltransferase, mitochondrial (PGS1); EC 2.7.8.5
6. Water + PGP(i-13:0/i-22:0) => PG(i-13:0/i-22:0) + Phosphate; enzyme: Phosphatidylglycerophosphatase and protein-tyrosine phosphatase 1 (PTPMT1)
7. PG(i-13:0/i-22:0) + CDP-DG(i-21:0/i-19:0) => Cytidine monophosphate + CL(i-13:0/i-22:0/i-21:0/i-19:0); enzyme: Cardiolipin synthase (CRLS1)

Linked pathways
Glycolysis via Dihydroxyacetone phosphate

Proteins
Phosphatidate cytidylyltransferase 2 (CDS2, O95674); Cardiolipin synthase (CRLS1, Q9UJA2); CDP-diacylglycerol--glycerol-3-phosphate 3-phosphatidyltransferase, mitochondrial (PGS1, Q32NB8); Glycerol-3-phosphate acyltransferase 1, mitochondrial (GPAM, Q9HCL2); Glycerol-3-phosphate dehydrogenase [NAD(+)], cytoplasmic (GPD1, P21695); Phosphatidylglycerophosphatase and protein-tyrosine phosphatase 1 (PTPMT1, Q8WUK0); 1-acyl-sn-glycerol-3-phosphate acyltransferase epsilon (AGPAT5, Q9NUQ2)

Metabolites
CDP-DG(i-13:0/i-22:0); CDP-DG(i-21:0/i-19:0); CL(i-13:0/i-22:0/i-21:0/i-19:0); Coenzyme A; Cytidine monophosphate; Cytidine triphosphate; Dihydroxyacetone phosphate; Glycerol 3-phosphate; Hydrogen Ion; Isodocosanoyl-CoA; Isotridecanoyl-CoA; LPA(i-13:0/0:0); NAD; NADH; PA(i-13:0/i-22:0); PG(i-13:0/i-22:0); PGP(i-13:0/i-22:0); Phosphate; Pyrophosphate; Water

References
PMID 16678169, PMID 21173190, PMID 22409430, PMID 18238778, PMID 16460752, PMID 24549054, PMID 7772607, PMID 14702039, PMID 17974005